# Cardiolipin Biosynthesis CL(10:0/i-17:0/20:0/25:0) (SMP0181942, PW183634)

Organism: Homo sapiens
Category: Metabolite Pathway / Metabolic

## Description
Cardiolipin (CL) is an important component of the inner mitochondrial membrane where it constitutes about 20% of the total lipid composition. It is essential for the optimal function of numerous enzymes that are involved in mitochondrial energy metabolism (Wikipedia). Cardiolipin biosynthesis occurs mainly in the mitochondria, but there also exists an alternative synthesis route for CDP-diacylglycerol that takes place in the endoplasmic reticulum. This second route may supplement this pathway. All membrane-localized enzymes are coloured dark green in the image. First, dihydroxyacetone phosphate (or glycerone phosphate) from glycolysis is used by the cytosolic enzyme glycerol-3-phosphate dehydrogenase [NAD(+)] to synthesize sn-glycerol 3-phosphate. Second, the mitochondrial outer membrane enzyme glycerol-3-phosphate acyltransferase esterifies an acyl-group to the sn-1 position of sn-glycerol 3-phosphate to form 1-acyl-sn-glycerol 3-phosphate (lysophosphatidic acid or LPA). Third, the enzyme 1-acyl-sn-glycerol-3-phosphate acyltransferase converts LPA into phosphatidic acid (PA or 1,2-diacyl-sn-glycerol 3-phosphate) by esterifying an acyl-group to the sn-2 position of the glycerol backbone. PA is then transferred to the inner mitochondrial membrane to continue cardiolipin synthesis. Fourth, magnesium-dependent phosphatidate cytidylyltransferase catalyzes the conversion of PA into CDP-diacylglycerol. Fifth, CDP-diacylglycerol--glycerol-3-phosphate 3-phosphatidyltransferase synthesizes phosphatidylglycerophosphate (PGP). Sixth, phosphatidylglycerophosphatase and protein-tyrosine phosphatase dephosphorylates PGP to form phosphatidylglycerol (PG). Last, cardiolipin synthase catalyzes the synthesis of cardiolipin by transferring a phosphatidyl group from a second CDP-diacylglycerol to PG. It requires a divalent metal cation cofactor.

## Reactions among these elements
1. Dihydroxyacetone phosphate + NADH => Glycerol 3-phosphate + NAD; enzyme: Glycerol-3-phosphate dehydrogenase [NAD(+)], cytoplasmic (GPD1)
2. Decanoyl-CoA + Glycerol 3-phosphate => Coenzyme A + LysoPA(10:0/0:0); enzyme: Glycerol-3-phosphate acyltransferase (GPAM), glycerol-3-phosphate acyltransferase
3. LysoPA(10:0/0:0) + Isoheptadecanoyl-CoA => Coenzyme A + PA(10:0/i-17:0); enzyme: 1-Acyl-sn-glycerol-3-phosphate acyltransferase epsilon

## Proteins
Glycerol-3-phosphate dehydrogenase [NAD(+)], cytoplasmic (GPD1, P21695); 1-Acyl-sn-glycerol-3-phosphate acyltransferase epsilon (AGPAT5, Q9NUQ2); Phosphatidate cytidylyltransferase 2 (CDS2, O95674); CDP-diacylglycerol--glycerol-3-phosphate 3-phosphatidyltransferase, mitochondrial (PGS1, Q32NB8); Phosphatidylglycerophosphatase and protein-tyrosine phosphatase 1 (PTPMT1, Q8WUK0); Cardiolipin synthase (CRLS1, Q9UJA2); Glycerol-3-phosphate acyltransferase

## Genes in the diagram
GPAM

## Metabolites
CDP-DG(20:0/25:0); Coenzyme A; Cytidine monophosphate; Cytidine triphosphate; Decanoyl-CoA; Dihydroxyacetone phosphate; Glycerol 3-phosphate; Hydrogen Ion; Isoheptadecanoyl-CoA; LysoPA(10:0/0:0); NAD; NADH; PA(10:0/i-17:0); PG(16:0/16:0); Phosphate; Pyrophosphate; Water

## References
PMID 16678169, PMID 21173190, PMID 22409430, PMID 16460752, PMID 24549054, PMID 7772607, PMID 14702039, PMID 17974005